AGORA 1.03 Mesorhizobium loti MAFF303099: Terpenoid backbone biosynthesis
Organism: Mesorhizobium loti MAFF303099
14 reactions and 9 genes.

reaction | equation | compartment | EC | gene rule | PMID
1-deoxy-D-xylulose 5-phosphate synthase | Glyceraldehyde 3-phosphate + proton + pyruvate -> carbon dioxide + 1-deoxy-D-xylulose 5-phosphate | cytosol | 2.2.1.7 | 266835.1.peg.5885 | -
1-deoxy-D-xylulose reductoisomerase, reversible | 1-deoxy-D-xylulose 5-phosphate + proton + Nicotinamide adenine dinucleotide phosphate - reduced <-> 2-C-methyl-D-erythritol 4-phosphate + Nicotinamide adenine dinucleotide phosphate | cytosol | - | unknown gene | -
2-C-methyl-D-erythritol 4-phosphate cytidylyltransferase | 2-C-methyl-D-erythritol 4-phosphate + CTP + proton -> 4-(cytidine 5-diphospho)-2-C-methyl-D-erythritol + Diphosphate | cytosol | 2.7.7.60 | g.571.peg.2798 | -
4-(cytidine 5-diphospho)-2-C-methyl-D-erythritol kinase | 4-(cytidine 5-diphospho)-2-C-methyl-D-erythritol + ATP -> 2-phospho-4-(cytidine 5-diphospho)-2-C-methyl-D-erythritol + ADP + proton | cytosol | 2.7.1.148 | g.571.peg.5601 | -
2-C-methyl-D-erythritol 2,4-cyclodiphosphate synthase | 2-phospho-4-(cytidine 5-diphospho)-2-C-methyl-D-erythritol -> 2-C-methyl-D-erythritol 2,4-cyclodiphosphate + CMP | cytosol | 4.6.1.12 | g.571.peg.2798 or (g.571.peg.1501 or g.571.peg.3127 or g.571.peg.1664) | -
2C-methyl-D-erythritol 2,4 cyclodiphosphate dehydratase | 2-C-methyl-D-erythritol 2,4-cyclodiphosphate + Nicotinamide adenine dinucleotide - reduced -> 1-hydroxy-2-methyl-2-(E)-butenyl 4-diphosphate + Water + Nicotinamide adenine dinucleotide | cytosol | - | g.571.peg.2767 | -
1-hydroxy-2-methyl-2-(E)-butenyl 4-diphosphate reductase (dmpp) | 1-hydroxy-2-methyl-2-(E)-butenyl 4-diphosphate + proton + Nicotinamide adenine dinucleotide - reduced -> Dimethylallyl diphosphate + Water + Nicotinamide adenine dinucleotide | cytosol | 1.17.1.2 | g.571.peg.5434 | -
4-hydroxy-3-methylbut-2-enyl diphosphate reductase (NADP), reversible | 1-hydroxy-2-methyl-2-(E)-butenyl 4-diphosphate + proton + Nicotinamide adenine dinucleotide phosphate - reduced <-> Dimethylallyl diphosphate + Water + Nicotinamide adenine dinucleotide phosphate | cytosol | - | g.571.peg.5434 | -
1-hydroxy-2-methyl-2-(E)-butenyl 4-diphosphate reductase (ipdp) | 1-hydroxy-2-methyl-2-(E)-butenyl 4-diphosphate + proton + Nicotinamide adenine dinucleotide - reduced -> Water + Isopentenyl diphosphate + Nicotinamide adenine dinucleotide | cytosol | 1.17.1.2 | g.571.peg.5434 | -
prenyl transferase | Farnesyl diphosphate + 4 Isopentenyl diphosphate -> all-trans-Heptaprenyl diphosphate + 4 Diphosphate | cytosol | - | - | -
isopentenyl-diphosphateNAD(P)+ oxidoreductase | 1-hydroxy-2-methyl-2-(E)-butenyl 4-diphosphate + proton + Nicotinamide adenine dinucleotide phosphate - reduced -> Water + Isopentenyl diphosphate + Nicotinamide adenine dinucleotide phosphate | cytosol | - | g.571.peg.5434 | -
geranylgeranyltransferase | 2 2-trans,6-trans,10-trans-geranylgeranyl diphosphate(3-) <-> Prephytoene diphosphate + Diphosphate | cytosol | - | g.571.peg.7090 | -
geranylgeranyltransferase | Prephytoene diphosphate <-> Phytoene + Diphosphate | cytosol | - | g.571.peg.7090 | -
geranylgeranyltransferase | Prephytoene diphosphate <-> 15-cis-Phytoene + Diphosphate | cytosol | - | g.571.peg.7090 | -